# Teichoic acid biosynthesis - Salmonella enterica subsp. enterica serovar Typhimurium SL1344
KEGG pathway sey00552
Organism: Salmonella enterica subsp. enterica serovar Typhimurium SL1344 (Prokaryotes > Bacteria > Enterobacteria > Salmonella)
Projected from a reference pathway through KEGG orthologs, so not all of it need apply to this organism.
Class: Metabolism > Glycan biosynthesis and metabolism

Teichoic acids (TAs) are a class of cell surface glycopolymers found in the cell wall of Gram-positive bacteria. They are anionic polymers consisting of glycerol phosphate (GroP) or ribitol phosphate (RboP) repeat units linked by phosphodiester bonds. There are two types of teichoic acids: wall teichoic acid (WTA), which is attached to peptidoglycan by a disaccharide linkage unit, and lipoteichoic acid (LTA), which is attached to the plasma membrane by the Glc-DAG anchor. The repat units of both WTA and LTA may further be modified by glycosyl residues and/or D-alanine esters, generating structural variations.

Reactions:
  di-trans,poly-cis-Undecaprenyl diphosphate => di-trans,poly-cis-Undecaprenyl phosphate. di-trans,poly-cis-Undecaprenyl diphosphate + H2O <=> di-trans,poly-cis-Undecaprenyl phosphate + Orthophosphate (R05627, EC 3.6.1.27). Catalysed by undecaprenyl-diphosphatase: bacA (SL1344_3178); undecaprenyl-diphosphatase: ybjG (SL1344_0841).
  UDP-N-acetyl-D-glucosamine + di-trans,poly-cis-Undecaprenyl phosphate => N-Acetyl-alpha-D-glucosaminyl-diphospho-ditrans,octacis-undecaprenol. UDP-N-acetyl-D-glucosamine + di-trans,poly-cis-Undecaprenyl phosphate <=> N-Acetyl-alpha-D-glucosaminyl-diphospho-ditrans,octacis-undecaprenol + UMP (R12859, EC 2.7.8.33). Catalysed by UDP-GlcNAc:undecaprenyl-phosphate/decaprenyl-phosphate GlcNAc-1-phosphate transferase: rfe (SL1344_3877).
